Transport, peroxisome in Yarrowia lipolytica
Subsystem of Genome-scale model of Yarrowia lipolytica W29 (yhong075-sketch/iyali26_gem), a genome-scale metabolic model of Yarrowia lipolytica. It holds 49 reactions and 5 genes.

1. octadecanoate (n-C18:0) transport
   stearate [cytoplasm] <=> stearate [peroxisome]

2. 4-hydroxy-2-oxoglutarate transport
   4-hydroxy-2-oxoglutarate [cytoplasm] <=> 4-hydroxy-2-oxoglutarate [peroxisome]
   MetaNetX MNXR95001

3. acetylcarnitine transport
   O-acetylcarnitine [peroxisome] => O-acetylcarnitine [cytoplasm]
   Rhea 74319, 74320; MetaNetX MNXR95412

4. AKG transporter, peroxisome
   2-oxoglutarate [cytoplasm] <=> 2-oxoglutarate [peroxisome]
   Rhea 76231, 76232; MetaNetX MNXR95663

5. aspartate-glutamate transporter
   L-aspartate [cytoplasm] + L-glutamate [peroxisome] <=> L-glutamate [cytoplasm] + L-aspartate [peroxisome]
   Rhea 76307, 76308; MetaNetX MNXR96083

6. carnitine transport
   (R)-carnitine [cytoplasm] => (R)-carnitine [peroxisome]
   Rhea 34959, 34960; MetaNetX MNXR96906

7. carnitine-acetylcarnitine carrier
   (R)-carnitine [cytoplasm] + O-acetylcarnitine [peroxisome] => O-acetylcarnitine [cytoplasm] + (R)-carnitine [peroxisome]
   Rhea 49912, 49913; MetaNetX MNXR190832

8. CO2 transport
   CO2 [cytoplasm] <=> CO2 [peroxisome]
   Rhea 74891, 74892; MetaNetX MNXR96810

9. coenzyme A transport
   CoA [peroxisome] <=> CoA [cytoplasm]
   MetaNetX MNXR96815

10. diphosphate transport
   diphosphate [cytoplasm] <=> diphosphate [peroxisome]
   MetaNetX MNXR103112

11. decanoate (n-C10:0) transport, cytoplasm-peroxisome
   decanoate [cytoplasm] <=> decanoate [peroxisome]
   Genes: YALI1_C05386g
   MetaNetX MNXR97181

12. laurate (n-C12:0) transport, cytoplasm-peroxisome
   laurate [cytoplasm] <=> laurate [peroxisome]
   Genes: YALI1_C05386g

13. myristate (n-C14:0) transport, cytoplasm-peroxisome
   myristate [cytoplasm] <=> myristate [peroxisome]
   Genes: YALI1_C05386g

14. palmitate (n-C16:0) transport, cytoplasm-peroxisome
   palmitate [cytoplasm] <=> palmitate [peroxisome]
   Genes: YALI1_C05386g

15. palmitoleate (n-C16:1) transport, cytoplasm-peroxisome
   palmitoleate [cytoplasm] <=> palmitoleate [peroxisome]
   Genes: YALI1_C05386g

16. octanoate (n-C8:0) transport, cytoplasm-peroxisome
   octanoate [cytoplasm] <=> octanoate [peroxisome]
   Genes: YALI1_C05386g
   Rhea 29759, 29760; MetaNetX MNXR99126

17. glyoxylate transport
   glyoxylate [cytoplasm] <=> glyoxylate [peroxisome]
   Rhea 29723, 29724; MetaNetX MNXR100306

18. L-erythro-4-hydroxyglutamate transport
   erythro-4-hydroxy-L-glutamic acid [cytoplasm] <=> erythro-4-hydroxy-L-glutamic acid [peroxisome]
   MetaNetX MNXR97841

19. NMN transport
   NMN [cytoplasm] <=> NMN [peroxisome]

20. O2 transport
   oxygen [cytoplasm] <=> oxygen [peroxisome]
   MetaNetX MNXR102090

21. oxidized thioredoxin transport
   TRX1-disulphide [cytoplasm] <=> TRX1-disulphide [peroxisome]
   MetaNetX MNXR146577

22. reduced thioredoxin transport
   TRX1 [cytoplasm] <=> TRX1 [peroxisome]
   MetaNetX MNXR104924

23. tyrosine transport
   L-tyrosine [cytoplasm] <=> L-tyrosine [peroxisome]
   Rhea 68572, 68573; MetaNetX MNXR105002

24. water diffusion
   H2O [cytoplasm] <=> H2O [peroxisome]

25. fatty acyl-CoA transport via ABC system (C12:0)
   H2O [cytoplasm] + ATP [cytoplasm] + lauroyl-CoA [cytoplasm] => phosphate [cytoplasm] + ADP [cytoplasm] + lauroyl-CoA [peroxisome]
   Genes: YALI1_D05320g and COBRAProtein888

26. fatty acyl-CoA transport via ABC system (C14:0)
   H2O [cytoplasm] + ATP [cytoplasm] + myristoyl-CoA [cytoplasm] => phosphate [cytoplasm] + ADP [cytoplasm] + myristoyl-CoA [peroxisome]
   Genes: YALI1_D05320g and COBRAProtein888

27. fatty acyl-CoA transport via ABC system (C16:0)
   H2O [cytoplasm] + ATP [cytoplasm] + palmitoyl-CoA [cytoplasm] => phosphate [cytoplasm] + ADP [cytoplasm] + palmitoyl-CoA [peroxisome]
   Genes: YALI1_D05320g and COBRAProtein888

28. fatty acyl-CoA transport via ABC system (C16:1)
   H2O [cytoplasm] + ATP [cytoplasm] + palmitoleoyl-CoA [cytoplasm] => phosphate [cytoplasm] + ADP [cytoplasm] + palmitoleoyl-CoA [peroxisome]
   Genes: YALI1_D05320g and COBRAProtein888

29. Hexadecenoyl-CoA transport, EC 5.3.3.8
   Hexadecenoyl-CoA [cytoplasm] <=> palmitoleoyl-CoA [peroxisome]
   MetaNetX MNXR135836

30. fatty acyl-CoA transport via ABC system (C18:0)
   H2O [cytoplasm] + ATP [cytoplasm] + stearoyl-CoA [cytoplasm] => phosphate [cytoplasm] + ADP [cytoplasm] + stearoyl-CoA [peroxisome]
   Genes: YALI1_D05320g and COBRAProtein888

31. fatty acyl-CoA transport via ABC system (C18:1)
   H2O [cytoplasm] + ATP [cytoplasm] + oleoyl-CoA [cytoplasm] => phosphate [cytoplasm] + ADP [cytoplasm] + oleoyl-CoA [peroxisome]
   Genes: YALI1_D05320g and COBRAProtein888

32. fatty acyl-CoA transport via ABC system (C20:0)
   H2O [cytoplasm] + ATP [cytoplasm] + icosanoyl-CoA [cytoplasm] => H+_p+1 [cytoplasm] + phosphate [cytoplasm] + ADP [cytoplasm] + icosanoyl-CoA [peroxisome]
   Genes: YALI1_D05320g and COBRAProtein888

33. H+ diffusion
   H+_p+1 [cytoplasm] <=> H+_p+1 [peroxisome]
   MetaNetX MNXR02

34. ADP/ATP transporter
   H+_p+1 [peroxisome] + ATP [cytoplasm] + ADP [peroxisome] => H+_p+1 [cytoplasm] + ADP [cytoplasm] + ATP [peroxisome]
   Genes: YALI1_E03623g
   Rhea 34999, 35000; MetaNetX MNXR96123

35. Acetate transport
   Acetate [peroxisome] + H+_p+1 [cytoplasm] <=> acetate [cytoplasm]
   MetaNetX MNXR198283

36. AMP/ATP transporter
   H+_p+1 [peroxisome] + ATP [cytoplasm] + AMP [peroxisome] => H+_p+1 [cytoplasm] + AMP [cytoplasm] + ATP [peroxisome]
   Genes: YALI1_E03623g

37. fatty acyl-CoA transport via ABC system (C22:0)
   H2O [cytoplasm] + ATP [cytoplasm] + docosanoyl-CoA [cytoplasm] => phosphate [cytoplasm] + ADP [cytoplasm] + docosanoyl-CoA [peroxisome]
   Genes: YALI1_D05320g and COBRAProtein888

38. fatty acyl-CoA transport via ABC system (C24:0)
   H2O [cytoplasm] + ATP [cytoplasm] + tetracosanoyl-CoA [cytoplasm] => phosphate [cytoplasm] + ADP [cytoplasm] + tetracosanoyl-CoA [peroxisome]
   Genes: YALI1_D05320g and COBRAProtein888

39. fatty acyl-CoA transport via ABC system (C26:0)
   H2O [cytoplasm] + ATP [cytoplasm] + hexacosanoyl-CoA [cytoplasm] => phosphate [cytoplasm] + ADP [cytoplasm] + hexacosanoyl-CoA [peroxisome]
   Genes: YALI1_D05320g and COBRAProtein888

40. butyrate (n-C4:0) transport, cytoplasm-peroxisome
   butyrate [cytoplasm] <=> butyrate [peroxisome]
   Genes: YALI1_C05386g
   Rhea 45248, 45249; MetaNetX MNXR96352

41. hexanoate (n-C6:0) transport, cytoplasm-peroxisome
   hexanoate [cytoplasm] <=> hexanoate [peroxisome]
   Genes: YALI1_C05386g or YALI1_E20016g
   MetaNetX MNXR100750

42. octadecenoate (n-C18:1) transport, cytoplasm-peroxisome
   oleate [cytoplasm] <=> oleate [peroxisome]
   Genes: YALI1_C05386g

43. fatty acyl-CoA transport via ABC system (C18:2)
   H2O [cytoplasm] + ATP [cytoplasm] + linoleoyl-CoA [cytoplasm] => phosphate [cytoplasm] + ADP [cytoplasm] + linoleoyl-CoA [peroxisome]
   Genes: YALI1_D05320g and COBRAProtein888
   MetaNetX MNXR190978

44. octadecenoate (n-C18:1) transport, cytoplasm-peroxisome
   linoleate [cytoplasm] <=> linoleate [peroxisome]
   Genes: YALI1_C05386g

45. Glycolate transport
   Glycolate [cytoplasm] <=> Glycolate [peroxisome]
   Rhea 29447, 29448; MetaNetX MNXR145094

46. Glycolate transport
   hydrogen peroxide [cytoplasm] <=> Hydrogen peroxide [peroxisome]
   Rhea 74375, 74376; MetaNetX MNXR98640

47. citrate/isocitrate antiport
   citrate [cytoplasm] + isocitrate [peroxisome] <=> citrate [peroxisome] + isocitrate [cytoplasm]
   KEGG R01324; MetaNetX MNXR96755

48. citrate/malate antiport
   citrate [peroxisome] + (S)-malate [cytoplasm] <=> citrate [cytoplasm] + (S)-malate [peroxisome]
   Rhea 72483, 72484; MetaNetX MNXR96753

49. malate/oxaloacetate shuttle
   oxaloacetate [cytoplasm] + (S)-malate [peroxisome] <=> oxaloacetate [peroxisome] + (S)-malate [cytoplasm]
   MetaNetX MNXR101346